Ubiquinone and other terpenoid-quinone biosynthesis in Campylobacter jejuni subsp. jejuni NCTC 11168-BN148
Subsystem of Path2Models BMID000000142796, a genome-scale metabolic model of Campylobacter jejuni subsp. jejuni NCTC 11168-BN148. It holds 9 reactions and 7 genes.
The model assigns no subsystems; reactions are grouped by the KEGG pathway of their KEGG reaction, so a group may be only a fragment of its pathway. Arrows are two-way because the pipeline did not curate directions.

1. 4-hydroxy-3-polyprenylbenzoate carboxy-lyase, EC 4.1.1.-
   H(+) + 4-Hydroxy-3-polyprenylbenzoate <-> CO(2) + 2-Polyprenylphenol  (intracellular)
   Genes: BN148_0546 or BN148_0768c

2. 3-octaprenyl-4-hydroxybenzoate carboxy-lyase, EC 4.1.1.-
   H(+) + 4-hydroxy-3-octaprenylbenzoate <-> CO(2) + 2-octaprenylphenol  (intracellular)
   Genes: BN148_0546 or BN148_0768c

3. R06859, EC 2.1.1.163
   H(+) + Phylloquinone + S-adenosyl-L-homocysteine <-> S-adenosyl-L-methionine + demethylphylloquinone  (intracellular)
   Genes: BN148_0324

4. S-adenosyl-L-methione:demethylmenaquinone methyltransferase, EC 2.1.1.163
   H(+) + S-adenosyl-L-homocysteine + Menaquinone <-> S-adenosyl-L-methionine + 2-Demethylmenaquinone  (intracellular)
   Genes: BN148_0324

5. R08774, EC 2.1.1.201
   S-adenosyl-L-homocysteine + 2-Polyprenyl-3-methyl-6-methoxy-1,4-benzoquinone <-> S-adenosyl-L-methionine + 2-Polyprenyl-6-methoxy-1,4-benzoquinone  (intracellular)
   Genes: BN148_0324

6. methyltransferase, EC 2.1.1.163, 2.1.1.201
   H(+) + S-adenosyl-L-homocysteine + 2-Octaprenyl-3-methyl-6-methoxy-1,4-benzoquinone <-> S-adenosyl-L-methionine + 6-methoxy-2-octaprenyl-1,4-benzoquinone  (intracellular)
   Genes: BN148_0324

7. L-tyrosine:2-oxoglutarate aminotransferase, EC 2.6.1.1, 2.6.1.5, 2.6.1.57, 2.6.1.9
   2-oxoglutarate + L-tyrosine zwitterion <-> 3-(4-hydroxyphenyl)pyruvate + L-glutamate  (intracellular)
   Genes: BN148_0762c or BN148_0317 or BN148_1437c

8. Polyisopentenylpyrolinate:4-hydroxybenzoate nonaprenyltransferase, EC 2.5.1.-, 2.5.1.39
   H(+) + diphosphate(3-) + 4-Hydroxy-3-polyprenylbenzoate <-> 4-hydroxybenzoate + all-trans-Polyprenyl diphosphate  (intracellular)
   Genes: BN148_0164c

9. all-trans-octaprenyl-diphosphate:4-hydroxybenzoate 3-octaprenyltransferase, EC 2.5.1.-, 2.5.1.39
   4-hydroxybenzoate + all-trans-Octaprenyl diphosphate <-> diphosphate(3-) + 4-hydroxy-3-octaprenylbenzoate  (intracellular)
   Genes: BN148_0164c